Pantothenate and CoA Biosynthesis in Yarrowia lipolytica CLIB122
Subsystem of Kavšček2015 - Genome-scale metabolic model of Yarrowia lipolytica (iMK735) (27410/group-assingment-team-10), a genome-scale metabolic model of Yarrowia lipolytica CLIB122. It holds 15 reactions and 10 genes.

reaction | equation | compartment | EC | gene rule | PMID
adenosylmethionine 8 amino 7 oxononanoate transaminase | 8 Amino 7 oxononanoate + S Adenosyl L methionine ⇌ S Adenosyl 4 methylthio 2 oxobutanoate + 7 8 Diaminononanoate | cytosol | 2.6.1.62 | YALI0E21549g | -
dethiobiotin synthase | ATP + CO2 + 7 8 Diaminononanoate ⇌ ADP + Dethiobiotin + 3 H + Phosphate | cytosol | 6.3.3.3 | - | -
biotin synthase | Dethiobiotin + Sulfur ⇌ Biotin + 2 H | cytosol | 2.8.1.6 | YALI0D15400g | -
aspartate 1 decarboxylase | L Aspartate + H → beta Alanine + CO2 | cytosol | 4.1.1.11 | - | -
pantothenate synthase | beta Alanine + ATP + R Pantoate → AMP + H + R Pantothenate + Diphosphate | cytosol | 6.3.2.1 | YALI0B06006g | -
pantothenate kinase | ATP + R Pantothenate → D 4 Phosphopantothenate + ADP + H | cytosol | 2.7.1.33 | YALI0D25476g | -
phosphopantothenate cysteine ligase | D 4 Phosphopantothenate + CTP + L Cysteine → N R 4 Phosphopantothenoyl L cysteine + CMP + H + Diphosphate | cytosol | 6.3.2.5 | YALI0C06996g | -
phosphopantothenoylcysteine decarboxylase | N R 4 Phosphopantothenoyl L cysteine + H → CO2 + Pantetheine 4 phosphate | cytosol | 4.1.1.36 | YALI0E06413g | -
pantetheine phosphate adenylyltransferase | ATP + H + Pantetheine 4 phosphate → Dephospho CoA + Diphosphate | cytosol | 2.7.7.3 | YALI0D19426g | -
dephospho CoA kinase | ATP + Dephospho CoA → ADP + CoA + H | cytosol | 2.7.1.24 | - | -
2 dehydropantoate 2 reductase mitochondrial | 2 Dehydropantoate + H + Nicotinamide adenine dinucleotide phosphate reduced → NADP+ + R Pantoate | mitochondria | 1.1.1.169 | YALI0D03135g | -
3 methyl 2 oxobutanoate hydroxymethyltransferase | 3 Methyl 2 oxobutanoate + H2O + 5 10 Methylenetetrahydrofolate → 2 Dehydropantoate + 5 6 7 8 Tetrahydrofolate | cytosol | 2.1.2.11 | YALI0B18898g | -
2 dehydropantoate 2 reductase | 2 Dehydropantoate + H + Nicotinamide adenine dinucleotide phosphate reduced → NADP+ + R Pantoate | cytosol | 1.1.1.169 | YALI0F20900g | -
panthetheine phosphate adenylyltransferase | ATP + H + Pantetheine 4 phosphate → Dephospho CoA + Diphosphate | mitochondria | 2.7.7.3 | YALI0D19426g | -
dephospho CoA kinase mitochondrial | ATP + Dephospho CoA → ADP + CoA + H | mitochondria | 2.7.1.24 | - | -